Vitamin B6 metabolism in Rhodothermus marinus SG0.5JP17-172
Subsystem of Path2Models BMID000000140808, a genome-scale metabolic model of Rhodothermus marinus SG0.5JP17-172. It holds 15 reactions and 12 genes.
The model assigns no subsystems; reactions are grouped by the KEGG pathway of their KEGG reaction, so a group may be only a fragment of its pathway. Arrows are two-way because the pipeline did not curate directions.

1. Pyridoxamine-5'-phosphate:oxygen oxidoreductase (deaminating), EC 1.4.3.5
   H2O + pyridoxamine 5'-phosphate(1-) + dioxygen <=> NH4(+) + pyridoxal 5'-phosphate + hydrogen peroxide  (intracellular)
   Genes: Rhom172_0168 or MetaCyc_GJAN_178_MONOMER

2. Pyridoxamine:oxygen oxidoreductase (deaminating), EC 1.4.3.5
   H2O + dioxygen + pyridoxaminium(1+) <=> NH4(+) + hydrogen peroxide + pyridoxal  (intracellular)
   Genes: Rhom172_0168

3. Pyridoxine:oxygen oxidoreductase (deaminating), EC 1.1.3.12, 1.4.3.5
   dioxygen + pyridoxine <=> hydrogen peroxide + pyridoxal  (intracellular)
   Genes: Rhom172_0168

4. Pyridoxine:NADP+ 4-oxidoreductase, EC 1.1.1.65
   H(+) + pyridoxal + NADPH <=> pyridoxine + NADP(+)  (intracellular)
   Genes: Rhom172_0168

5. ATP:pyridoxine 5'-phosphotransferase, EC 2.7.1.-, 2.7.1.35
   H(+) + pyridoxine 5'-phosphate(2-) + ADP <=> ATP + pyridoxine  (intracellular)

6. ATP:pyridoxal 5'-phosphotransferase, EC 2.7.1.35
   H(+) + pyridoxal 5'-phosphate + ADP <=> ATP + pyridoxal  (intracellular)

7. Pyridoxine 5-phosphate:oxygen oxidoreductase, EC 1.4.3.5
   dioxygen + pyridoxine 5'-phosphate(2-) <=> pyridoxal 5'-phosphate + hydrogen peroxide  (intracellular)
   Genes: Rhom172_0168 or MetaCyc_GJAN_178_MONOMER

8. pyridoxine 5'-phosphate synthase, EC 2.6.99.2
   H(+) + 2 H2O + pyridoxine 5'-phosphate(2-) + phosphate <=> 3-ammonio-2-oxopropyl phosphate(1-) + 1-deoxy-D-xylulose 5-phosphate(2-)  (intracellular)
   Genes: Rhom172_0235 or MetaCyc_GJAN_245_MONOMER

9. R07406, EC 1.1.1.262
   2 H(+) + (2S)-2-amino-3-oxo-4-(phosphonatooxy)butanoate <=> 3-ammonio-2-oxopropyl phosphate(1-) + CO(2)  (intracellular)

10. ATP:pyridoxal 5'-phosphotransferase, EC 2.7.1.35
   H(+) + pyridoxamine 5'-phosphate(1-) + ADP <=> ATP + pyridoxaminium(1+)  (intracellular)

11. O-Phospho-4-hydroxy-L-threonine phospho-lyase (adding water), EC 4.2.3.1
   H2O + 4-(phosphonooxy)-L-threonine <=> 4-hydroxy-L-threonine + phosphate  (intracellular)
   Genes: Rhom172_1307

12. NAD-dependent threonine 4-phosphate dehydrogenase, EC 1.1.1.262
   2 H(+) + NADH(2-) + (2S)-2-amino-3-oxo-4-(phosphonatooxy)butanoate <=> 4-(phosphonooxy)-L-threonine + NAD(+)  (intracellular)
   Genes: Rhom172_1134 or MetaCyc_GJAN_1165_MONOMER

13. 4-phospho-D-erythronate:NAD+ 2-oxidoreductase, EC 1.1.1.290
   H(+) + NADH(2-) + (R)-3-hydroxy-2-oxo-4-(phosphonatoooxy)butanoate <=> 4-O-phosphonato-D-erythronate(3-) + NAD(+)  (intracellular)
   Genes: Rhom172_0233 or MetaCyc_GJAN_243_MONOMER

14. D-erythrose 4-phosphate:NAD+ oxidoreductase, EC 1.2.1.72
   H2O + D-erythrose 4-phosphate(2-) + NAD(+) <=> 2 H(+) + NADH(2-) + 4-O-phosphonato-D-erythronate(3-)  (intracellular)
   Genes: MetaCyc_GJAN_1792_MONOMER

15. O-Phospho-4-hydroxy-L-threonine:2-oxoglutarate aminotransferase, EC 2.6.1.52
   2-oxoglutarate + 4-(phosphonooxy)-L-threonine <=> (R)-3-hydroxy-2-oxo-4-(phosphonatoooxy)butanoate + L-glutamate  (intracellular)
   Genes: Rhom172_0701 or MetaCyc_GJAN_719_MONOMER